Path2Models BMID000000140757: Phenylalanine metabolism
Organism: Buchnera aphidicola subsp. Acyrthosiphon pisum (strain LL01)
4 reactions and 1 gene.
The model assigns no subsystems; reactions are grouped by the KEGG pathway of their KEGG reaction, so a group may be only a fragment of its pathway. Arrows are two-way because the pipeline did not curate directions.

reaction | equation | compartment | EC | gene rule | PMID
L-Phenylalanine:2-oxoglutarate aminotransferase | 2-oxoglutarate + L-phenylalanine ⇌ keto-phenylpyruvate + L-glutamate | intracellular | 2.6.1.1, 2.6.1.24, 2.6.1.42, 2.6.1.5, 2.6.1.57, 2.6.1.58, 2.6.1.60, 2.6.1.7, 2.6.1.9 | CWO_00490 | -
L-phenylalanine:NAD+ oxidoreductase (deaminating) | H2O + NAD(+) + L-phenylalanine ⇌ H(+) + NADH(2-) + NH4(+) + keto-phenylpyruvate | intracellular | 1.4.1.20, 1.4.1.9 | CWO_00490 | -
L-Phenylalanine:oxygen oxidoreductase (deaminating) | H2O + dioxygen + L-phenylalanine ⇌ NH4(+) + keto-phenylpyruvate + hydrogen peroxide | intracellular | 1.4.3.2 | CWO_00490 | -
L-phenylalanine:pyruvate aminotransferase | pyruvate + L-phenylalanine ⇌ keto-phenylpyruvate + L-alanine zwitterion | intracellular | 2.6.1.58 | CWO_00490 | -